Glucosinolate biosynthesis in Rickettsia prowazekii str. Chernikova
Subsystem of Path2Models BMID000000141528, a genome-scale metabolic model of Rickettsia prowazekii str. Chernikova. It holds 3 reactions and 1 gene.
The model assigns no subsystems; reactions are grouped by the KEGG pathway of their KEGG reaction, so a group may be only a fragment of its pathway. Arrows are two-way because the pipeline did not curate directions.

reaction | equation | compartment | EC | gene rule | PMID
MNXR32586_i: L-Valine:2-oxoglutarate aminotransferase | 3-methyl-2-oxobutanoate + L-glutamate <=> L-valine zwitterion + 2-oxoglutarate | intracellular | 2.6.1.42, 2.6.1.6 | M9W_RS02175 | -
MNXR31743_i: L-Isoleucine:2-oxoglutarate aminotransferase | 2-oxoglutarate + L-isoleucine zwitterion <=> (S)-3-methyl-2-oxovalerate + L-glutamate | intracellular | 2.6.1.42, 2.6.1.67 | M9W_RS02175 | -
MNXR31792_i: L-Leucine:2-oxoglutarate aminotransferase | 4-methyl-2-oxopentanoate + L-glutamate <=> L-leucine zwitterion + 2-oxoglutarate | intracellular | 2.6.1.42, 2.6.1.6, 2.6.1.67 | M9W_RS02175 | -